Fatty acid elongation (even-chain) in Homo sapiens
Subsystem of model_modified (SysBioChalmers/EnzymeConstrained_humanModels), a genome-scale metabolic model of Homo sapiens. It holds 20 reactions and 11 genes.

reaction | equation | compartment | EC | gene rule | PMID
HMR_2190: Very-Long-Chain 3-Oxoacyl Coenzyme A Synthase | H+ + malonyl-CoA + palmitoyl-CoA → 3-oxooctadecanoyl-CoA + CO2 + CoA | cytosol | 2.3.1.199 | ELOVL5 or ELOVL1 or ELOVL7 or ELOVL6 or ELOVL2 | 16564093, 19505953, 17583696, 12032166, 11567032
HMR_2191 | 3-oxooctadecanoyl-CoA + H+ + NADPH → 3-hydroxyoctadecanoyl-CoA + NADP+ | cytosol | 1.1.1.330 | HSD17B12 | 10479480, 12482854
HMR_2193: Very-Long-Chain (3R)-3-Hydroxyacyl Coenzyme A Dehydratase | 3-hydroxyoctadecanoyl-CoA → (2E)-octadecenoyl-CoA + H2O | cytosol | 4.2.1.134 | HACD3 or HIGD2A or HACD1 or HACD2 | 16564093, 4379659
HMR_2194 | (2E)-octadecenoyl-CoA + H+ + NADPH → NADP+ + stearoyl-CoA | cytosol | 1.3.1.93 | TECR | 12482854, 10479480
HMR_2201 | H+ + malonyl-CoA + stearoyl-CoA → 3-oxoeicosanoyl-CoA + CO2 + CoA | cytosol | 2.3.1.199 | ELOVL5 or ELOVL1 or ELOVL7 or ELOVL6 or ELOVL2 | 10479480
HMR_2202 | 3-oxoeicosanoyl-CoA + H+ + NADPH → 3-hydroxyeicosanoyl-CoA + NADP+ | cytosol | 1.1.1.330 | HSD17B12 | 10479480
HMR_2203 | 3-hydroxyeicosanoyl-CoA → (2E)-eicosenoyl-CoA + H2O | cytosol | 4.2.1.134 | HACD3 or HIGD2A or HACD1 or HACD2 | 10479480
HMR_2204 | (2E)-eicosenoyl-CoA + H+ + NADPH → eicosanoyl-CoA + NADP+ | cytosol | 1.3.1.93 | TECR | 10479480
HMR_2205 | eicosanoyl-CoA + H+ + malonyl-CoA → 3-oxodocosanoyl-CoA + CO2 + CoA | cytosol | 2.3.1.199 | ELOVL5 or ELOVL1 or ELOVL7 or ELOVL6 or ELOVL2 | 10479480, 19826053
HMR_2208 | 3-oxodocosanoyl-CoA + H+ + NADPH → 3-hydroxydocosanoyl-CoA + NADP+ | cytosol | 1.1.1.330 | HSD17B12 | 10479480
HMR_2209 | 3-hydroxydocosanoyl-CoA → (2E)-docosenoyl-CoA + H2O | cytosol | 4.2.1.134 | HACD3 or HIGD2A or HACD1 or HACD2 | 10479480
HMR_2210: Very-Long-Chain Enoyl Coenzyme A Reductase | (2E)-docosenoyl-CoA + H+ + NADPH → docosanoyl-CoA + NADP+ | cytosol | 1.3.1.93 | TECR | 10479480
HMR_2211: Very-Long-Chain 3-Oxoacyl Coenzyme A Synthase | docosanoyl-CoA + H+ + malonyl-CoA → 3-oxotetracosanoyl-CoA + CO2 + CoA | cytosol | 2.3.1.199 | ELOVL5 or ELOVL1 or ELOVL7 or ELOVL6 or ELOVL2 | 10479480
HMR_2212 | 3-oxotetracosanoyl-CoA + H+ + NADPH → 3-hydroxytetracosanoyl-CoA + NADP+ | cytosol | 1.1.1.330 | HSD17B12 | 10479480
HMR_2213 | 3-hydroxytetracosanoyl-CoA → (2E)-tetracosenoyl-CoA + H2O | cytosol | 4.2.1.134 | HACD3 or HIGD2A or HACD1 or HACD2 | 10479480
HMR_2214 | (2E)-tetracosenoyl-CoA + H+ + NADPH → NADP+ + tetracosanoyl-CoA | cytosol | 1.3.1.93 | TECR | 10479480
HMR_2215: Very-Long-Chain 3-Oxoacyl Coenzyme A Synthase | H+ + malonyl-CoA + tetracosanoyl-CoA → 3-oxohexacosanoyl-CoA + CO2 + CoA | cytosol | 2.3.1.199 | ELOVL5 or ELOVL1 or ELOVL7 or ELOVL6 or ELOVL2 | 18728184, 16036915
HMR_2217: Very-Long-Chain 3-Oxoacyl Coenzyme A Reductase | 3-oxohexacosanoyl-CoA + H+ + NADPH → 3-hydroxyhexacosanoyl-CoA + NADP+ | cytosol | 1.1.1.330 | HSD17B12 | -
HMR_2218: Very-Long-Chain (3R)-3-Hydroxyacyl Coenzyme A Dehydratase | 3-hydroxyhexacosanoyl-CoA → (2E)-hexacosenoyl-CoA + H2O | cytosol | 4.2.1.134 | HACD3 or HIGD2A or HACD1 or HACD2 | -
HMR_2219: Very-Long-Chain Enoyl Coenzyme A Reductase | (2E)-hexacosenoyl-CoA + H+ + NADPH → hexacosanoyl-CoA + NADP+ | cytosol | 1.3.1.93 | TECR | -